One subsystem of OCT_reduced_model_CF_WT_P2_Bio143 (LewisLabUCSD/iCHO3K), a genome-scale metabolic model of an organism or community that the file does not name: 6 reactions and 7 genes.

1. Desmosterol Reductase
   H+ + NADPH + desmosterol; 3beta-cholesta-5,24-dien-3-ol -> NADP+ + chsterol c  (endoplasmic reticulum)
   Genes: Dhcr24

2. Hydroxymethylglutaryl CoA reductase (ir) in cytosol
   2 H+ + 2 NADPH + hydroxymethylglutaryl coa c27h39n7o20p3s <-> 2 NADP+ + CoA + (r)-mevalonate; 3,5-dihydroxy-3-methylvaleric acid  (cytosol)
   Genes: Hmgcr

3. mevalonate kinase (atp) cytosol
   atp c10h12n5o13p3 + (r)-mevalonate; 3,5-dihydroxy-3-methylvaleric acid -> H+ + adp c10h12n5o10p2 + r 5 phosphomevalonate c6h10o7p  (cytosol)
   Genes: Mvk

4. phosphomevalonate kinase, cytosol
   atp c10h12n5o13p3 + r 5 phosphomevalonate c6h10o7p -> adp c10h12n5o10p2 + r 5 diphosphomevalonate c6h10o10p2  (cytosol)
   Genes: Pmvk

5. diphosphomevalonate decarboxylase, cytosol
   atp c10h12n5o13p3 + r 5 diphosphomevalonate c6h10o10p2 -> co2 + phosphate + adp c10h12n5o10p2 + isopentenyl diphosphate  (cytosol)
   Genes: Mvd

6. isopentenyl-diphosphate D-isomerase, EC 5.3.3.2
   isopentenyl diphosphate <-> dimethylallyl diphosphate  (cytosol)
   Genes: Idi2 or Idi1

Genes: Mvd, Dhcr24, Hmgcr, Idi2, Idi1, Mvk, Pmvk

Subsystem: SQUALENE AND CHOLESTEROL SYNTHESIS